Methane metabolism in Gardnerella vaginalis
Subsystem of 2702.335 (emmamglass/bacterialvaginosis_interactions), a genome-scale metabolic model of Gardnerella vaginalis. It holds 3 reactions and 3 genes.
The model file names no subsystems; reactions are grouped by the subsystem or pathway that their identifiers have in BiGG, VMH, KEGG or MetaCyc, so a group may be only a fragment of its pathway.
The model names genes by KEGG entries, such as gva:HMPREF0424_0114. These are probably homologs, not this organism's own genes.

- Glyceraldehyde3-phosphate + Glycerone-phosphate <-> D-fructose-1,6-bisphosphate in the cytosol. Fructose-Bisphosphate Aldolase, Putative (EC 4.1.2.13), encoded by gva:HMPREF0424_0114.
- H4MPT + L-Serine <-> 5,10-Methylenetetrahydromethanopterin + H2O + Glycine in the cytosol. 5,10-methylenetetrahydromethanopterin:glycine hydroxymethyltransferase (EC 2.1.2.-, 2.1.2.1), encoded by emt:CPZ25_004365.
- CO2 + 3 H+ + Reducedferredoxin <-> CO + H2O + Oxidizedferredoxin in the cytosol. carbon-monoxide,water:ferredoxin oxidoreductase (EC 1.2.7.4), encoded by cthm:CFE_0172.